Phenylalanine metabolism in an organism or community that the file does not name
Subsystem of iMF217_v2 (mfondi/CDKL5_recombinant_production), a genome-scale metabolic model of an organism or community that the file does not name. It holds 7 reactions and 10 genes.
The model file names no subsystems; reactions are grouped by the subsystem or pathway that their identifiers have in BiGG, VMH, KEGG or MetaCyc, so a group may be only a fragment of its pathway.

1. (S)-3-hydroxyacyl-CoA:NAD+ oxidoreductase, EC 1.1.1.157, 1.1.1.35
   NAD + (3S)-3-Hydroxyadipyl-CoA <-> NADH + H+ + 3-Oxoadipyl-CoA  (cytosol)
   Genes: PSHA_RS00055 and PSHA_RS04715 and PSHA_RS01980 and PSHA_RS07180
   Note: KEGG_RID:R06941
PROTEIN_CLASS:1.1.1.35

2. L-Phenylalanine:2-oxoglutarate aminotransferase, EC 2.6.1.1, 2.6.1.5, 2.6.1.57
   2-Oxoglutarate + L-Phenylalanine <-> L-Glutamate + Phenylpyruvate  (cytosol)
   Genes: PSHA_RS17200
   Note: KEGG_RID:R00694
PROTEIN_CLASS:2.6.1.1 or 2.6.1.9

3. Phenylpyruvate:oxygen oxidoreductase (hydroxylating,decarboxylating), EC 1.13.11.27
   O2 + Phenylpyruvate -> CO2 + 2-Hydroxyphenylacetate  (cytosol)
   Genes: PSHA_RS10700
   Note: KEGG_RID:R01372
PROTEIN_CLASS:1.13.11.27

4. L-Phenylalanine,tetrahydrobiopterin:oxygen oxidoreductase, EC 1.14.16.1
   O2 + L-Phenylalanine + Tetrahydrobiopterin -> H2O + L-Tyrosine + Dihydrobiopterin  (cytosol)
   Genes: PSHA_RS10095
   Note: KEGG_RID:R01795
PROTEIN_CLASS:1.14.16.1

5. acetaldehyde:NAD+ oxidoreductase (CoA-acetylating), EC 1.2.1.10
   NAD + CoA + Acetaldehyde <-> NADH + Acetyl-CoA + H+  (cytosol)
   Genes: PSHA_RS02820
   Note: KEGG_RID:R00228
PROTEIN_CLASS:1.2.1.10

6. 4-hydroxy-2-oxopentanoate pyruvate-lyase, EC 4.1.3.39
   Pyruvate + Acetaldehyde <-> 4-Hydroxy-2-oxovalerate  (cytosol)
   Genes: PSHA_RS10575
   Note: KEGG_RID:R00750
PROTEIN_CLASS:4.1.3.39

7. 2-oxopent-4-enoate hydratase, EC 4.2.1.80
   H2O + Oxopent-4-enoate -> 4-Hydroxy-2-oxovalerate  (cytosol)
   Genes: PSHA_RS10565
   Note: KEGG_RID:R02601
PROTEIN_CLASS:4.2.1.80

Genes: PSHA_RS10700, PSHA_RS00055, PSHA_RS04715, PSHA_RS01980, PSHA_RS07180, PSHA_RS17200, PSHA_RS10095, PSHA_RS02820, PSHA_RS10575, PSHA_RS10565